The Consensus Genome-Scale Metabolic Model of Yeast (hongzhonglu/digital_cell_course): Valine, leucine and isoleucine metabolism
Organism: Saccharomyces cerevisiae S288C
19 reactions and 11 genes.

1. 2-aceto-2-hydroxybutanoate synthase (r_0016), EC 2.2.1.6
   2-oxobutanoate + H+ + pyruvate -> (S)-2-acetyl-2-hydroxybutanoate + carbon dioxide  (mitochondrion)
   Genes: (ILV6 [YCL009C] and ILV2 [YMR108W]) or ILV2 [YMR108W]
   Evidence: PMID 8972574
   KEGG R08648; MetaNetX MNXR95260

2. ketol-acid reductoisomerase (2-aceto-2-hydroxybutanoate) (r_0669), EC 1.1.1.86
   (S)-2-acetyl-2-hydroxybutanoate + H+ + NADPH -> (2R,3R)-2,3-dihydroxy-3-methylpentanoate + NADP(+)  (mitochondrion)
   Genes: ILV5 [YLR355C]
   Evidence: PMID 3027658
   MetaNetX MNXR100902

3. dihydroxy-acid dehydratase (2,3-dihydroxy-3-methylpentanoate) (r_0353), EC 4.2.1.9
   (2R,3R)-2,3-dihydroxy-3-methylpentanoate -> (S)-3-methyl-2-oxopentanoate + H2O  (mitochondrion)
   Genes: ILV3 [YJR016C]
   Evidence: PMID 14576278
   KEGG R05070; MetaNetX MNXR97359

4. 2-oxo-4-methyl-3-carboxypentanoate decarboxylation (r_0030), EC 2.6.1.42
   (2S)-2-isopropyl-3-oxosuccinate + H+ -> 4-methyl-2-oxopentanoate + carbon dioxide  (mitochondrion)
   KEGG R01652; MetaNetX MNXR102180

5. 3-isopropylmalate dehydratase (r_0060), EC 4.2.1.33
   (2R,3S)-3-isopropylmalate <-> 2-isopropylmaleic acid + H2O  (cytoplasm)
   Genes: LEU1 [YGL009C]
   Evidence: PMID 3071717
   KEGG R04001; MetaNetX MNXR100827

6. 2-isopropylmalate hydratase (r_0023), EC 4.2.1.33
   2-isopropylmaleic acid + H2O <-> 2-isopropylmalate  (cytoplasm)
   Genes: LEU1 [YGL009C]
   Evidence: PMID 3071717
   KEGG R03968; MetaNetX MNXR100826

7. 3-isopropylmalate dehydrogenase (r_0061), EC 1.1.1.85
   (2R,3S)-3-isopropylmalate + NAD -> (2S)-2-isopropyl-3-oxosuccinate + H+ + NADH  (cytoplasm)
   Genes: LEU2 [YCL018W]
   Evidence: PMID 6297759
   KEGG R04426; MetaNetX MNXR100878

8. 2-oxo-4-methyl-3-carboxypentanoate decarboxylation (r_0029), EC 2.6.1.42
   (2S)-2-isopropyl-3-oxosuccinate + H+ -> 4-methyl-2-oxopentanoate + carbon dioxide  (cytoplasm)
   KEGG R01652; MetaNetX MNXR102180

9. leucine transaminase (r_0699), EC 2.6.1.42
   2-oxoglutarate + L-leucine <-> 4-methyl-2-oxopentanoate + L-glutamate  (cytoplasm)
   Genes: BAT2 [YJR148W]
   Evidence: PMID 9748245
   KEGG R01090; MetaNetX MNXR96229

10. isoleucine transaminase (r_0663), EC 2.6.1.42
   2-oxoglutarate + L-isoleucine <-> (S)-3-methyl-2-oxopentanoate + L-glutamate  (cytoplasm)
   Genes: BAT2 [YJR148W]
   Evidence: PMID 8798704
   KEGG R02199; MetaNetX MNXR96228

11. valine transaminase (r_1087), EC 2.6.1.42
   2-oxoglutarate + L-valine <-> 3-methyl-2-oxobutanoate + L-glutamate  (cytoplasm)
   Genes: BAT2 [YJR148W]
   Evidence: PMID 9748245
   KEGG R01214; MetaNetX MNXR96230

12. 2-isopropylmalate synthase (r_0024), EC 2.3.3.13
   3-methyl-2-oxobutanoate + acetyl-CoA + H2O -> 2-isopropylmalate + coenzyme A + H+  (cytoplasm)
   Genes: LEU4 [YNL104C] or LEU9 [YOR108W]
   Evidence: PMID 6090272
   KEGG R01213; MetaNetX MNXR100879

13. acetolactate synthase (r_0097), EC 2.2.1.6
   H+ + 2 pyruvate -> 2-acetyllactic acid + carbon dioxide  (mitochondrion)
   Genes: (ILV6 [YCL009C] and ILV2 [YMR108W]) or ILV2 [YMR108W]
   Evidence: PMID 8972574
   KEGG R00006; MetaNetX MNXR106335

14. acetohydroxy acid isomeroreductase (r_0096), EC 1.1.1.86
   2-acetyllactic acid + H+ + NADPH -> (R)-2,3-dihydroxy-3-methylbutanoate + NADP(+)  (mitochondrion)
   Genes: ILV5 [YLR355C]
   Evidence: PMID 8972574

15. dihydroxy-acid dehydratase (2,3-dihydroxy-3-methylbutanoate) (r_0352), EC 4.2.1.9
   (R)-2,3-dihydroxy-3-methylbutanoate -> 3-methyl-2-oxobutanoate + H2O  (mitochondrion)
   Genes: ILV3 [YJR016C]
   Evidence: PMID 14576278
   KEGG R04441; MetaNetX MNXR97358

16. 2-isopropylmalate synthase (r_0025), EC 2.3.3.13
   3-methyl-2-oxobutanoate + acetyl-CoA + H2O -> 2-isopropylmalate + coenzyme A + H+  (mitochondrion)
   Genes: LEU4 [YNL104C]
   Evidence: PMID 6090272
   KEGG R01213; MetaNetX MNXR100879

17. valine transaminase, mitochondiral (r_1088), EC 2.6.1.42
   2-oxoglutarate + L-valine <-> 3-methyl-2-oxobutanoate + L-glutamate  (mitochondrion)
   Genes: BAT1 [YHR208W]
   Evidence: PMID 9748245
   KEGG R01214; MetaNetX MNXR96230

18. (S)-Methylmalonate semialdehyde:NAD+ oxidoreductase (r_4298), EC 1.2.1.3
   H2O + NAD + (S)-Methylmalonate semialdehyde <-> 2 H+ + NADH + Methylmalonate  (cytoplasm)
   Genes: HFD1 [YMR110C]
   KEGG R03869; MetaNetX MNXR95762
   Note: added after new annotation (PR #142)

19. (2R,3S)-3-methylmalate:NAD+ oxidoreductase (r_4581), EC 1.1.1.-, 1.1.1.85
   NAD + (2R,3S)-3-methylmalate -> 2-oxobutanoate + carbon dioxide + NADH  (cytoplasm)
   KEGG R00994; MetaNetX MNXR106779
   Note: metabolites observed in metabolomics data (PR #156)